Omega-3 fatty acid metabolism in Homo sapiens
Subsystem of blankName (saracardoso/Metabolic_Models), a genome-scale metabolic model of Homo sapiens. It holds 75 reactions and 53 genes.

reaction | equation | compartment | EC | gene rule | PMID
MAR02472 | H+ + linolenoyl-CoA + NADPH + O2 -> (6Z,9Z,12Z,15Z)-octadecatetraenoyl-CoA + 2 H2O + NADP+ | cytosol | 1.14.19.- | FADS2 or FADS1 or FADS3 | - Closed in the default model.
MAR02475 | (6Z,9Z,12Z,15Z)-octadecatetraenoyl-CoA + H+ + malonyl-CoA -> 3-keto-eicosa-8,11,14,17-all-cis-tetraenoyl-CoA + CO2 + CoA | cytosol | 2.3.1.199 | ELOVL5 or ELOVL1 or ELOVL4 or ELOVL3 or ELOVL7 or ELOVL6 or ELOVL2 | 10970790, 10970790
MAR02478 | 3-keto-eicosa-8,11,14,17-all-cis-tetraenoyl-CoA + H+ + NADPH -> 3(S)-hydroxy-all-cis-8,11,14,17-eicosatetraenoyl-CoA + NADP+ | cytosol | 1.1.1.330 | HSD17B12 | 10970790, 10970790
MAR02480 | 3(S)-hydroxy-all-cis-8,11,14,17-eicosatetraenoyl-CoA -> eicosa-(2E,8Z,11Z,14Z,17Z)-pentaenoyl-CoA + H2O | cytosol | 4.2.1.134 | HACD3 or HIGD2A or HACD1 or HACD4 or HACD2 | 10970790, 10970790
MAR02482 | eicosa-(2E,8Z,11Z,14Z,17Z)-pentaenoyl-CoA + H+ + NADPH -> (8Z,11Z,14Z,17Z)-eicosatetraenoyl-CoA + NADP+ | cytosol | 1.3.1.93 | TECR or TECRL | 10970790, 10970790
MAR02484 | (8Z,11Z,14Z,17Z)-eicosatetraenoyl-CoA + H+ + NADPH + O2 -> (5Z,8Z,11Z,14Z,17Z)-eicosapentaenoyl-CoA + 2 H2O + NADP+ | cytosol | 1.14.19.- | FADS2 or FADS1 or FADS3 | - Closed in the default model.
MAR02486 | (5Z,8Z,11Z,14Z,17Z)-eicosapentaenoyl-CoA + H+ + malonyl-CoA -> 3-oxo-docosa-7,10,13,16,19-all-cis-pentaenoyl-CoA + CO2 + CoA | cytosol | 2.3.1.199 | ELOVL5 or ELOVL1 or ELOVL4 or ELOVL3 or ELOVL7 or ELOVL6 or ELOVL2 | 10970790, 10970790
MAR02489 | 3-oxo-docosa-7,10,13,16,19-all-cis-pentaenoyl-CoA + H+ + NADPH -> 3(S)-hydroxy-docosa-7,10,13,16,19-all-cis-pentaenoyl-CoA + NADP+ | cytosol | 1.1.1.330 | HSD17B12 | 10970790, 10970790
MAR02491 | 3(S)-hydroxy-docosa-7,10,13,16,19-all-cis-pentaenoyl-CoA -> 2-trans-7,10,13,16,19-all-cis-docosahexaenoyl-CoA + H2O | cytosol | 4.2.1.134 | HACD3 or HIGD2A or HACD1 or HACD4 or HACD2 | 10970790, 10970790
MAR02493 | 2-trans-7,10,13,16,19-all-cis-docosahexaenoyl-CoA + H+ + NADPH -> (7Z,10Z,13Z,16Z,19Z)-docosapentaenoyl-CoA + NADP+ | cytosol | 1.3.1.93 | TECR or TECRL | 10970790, 10970790
MAR02495 | (7Z,10Z,13Z,16Z,19Z)-docosapentaenoyl-CoA + H+ + NADPH + O2 -> (4Z,7Z,10Z,13Z,16Z,19Z)-docosahexaenoyl-CoA + 2 H2O + NADP+ | cytosol | - | - | - Closed in the default model.
MAR02497 | (7Z,10Z,13Z,16Z,19Z)-docosapentaenoyl-CoA + H+ + malonyl-CoA -> 3-oxo-tetracosa-9,12,15,18,21-all-cis-pentaenoyl-CoA + CO2 + CoA | cytosol | 2.3.1.199 | ELOVL5 or ELOVL1 or ELOVL4 or ELOVL3 or ELOVL7 or ELOVL6 or ELOVL2 | 10970790, 10970790
MAR02499 | 3-oxo-tetracosa-9,12,15,18,21-all-cis-pentaenoyl-CoA + H+ + NADPH -> 3(S)-hydroxy-tetracosa-9,12,15,18,21-all-cis-pentaenoyl-CoA + NADP+ | cytosol | 1.1.1.330 | HSD17B12 | 10970790, 10970790
MAR02501 | 3(S)-hydroxy-tetracosa-9,12,15,18,21-all-cis-pentaenoyl-CoA -> 2-trans-9,12,15,18,21-all-cis-tetracosahexaenoyl-CoA + H2O | cytosol | 4.2.1.134 | HACD3 or HIGD2A or HACD1 or HACD4 or HACD2 | 10970790, 10970790
MAR02503 | 2-trans-9,12,15,18,21-all-cis-tetracosahexaenoyl-CoA + H+ + NADPH -> (9Z,12Z,15Z,18Z,21Z)-tetracosapentaenoyl-CoA + NADP+ | cytosol | 1.3.1.93 | TECR or TECRL | 10970790, 10970790
MAR02505 | (9Z,12Z,15Z,18Z,21Z)-tetracosapentaenoyl-CoA + H+ + NADH + O2 -> (6Z,9Z,12Z,15Z,18Z,21Z)-tetracosahexaenoyl-CoA + 2 H2O + NAD+ | cytosol | 1.14.19.3 | FADS2 or FADS1 or FADS3 | -
MAR02515 | (8Z,11Z,14Z,17Z)-eicosatetraenoyl-CoA + H+ + malonyl-CoA -> 3-oxo-docosa-10,13,16,19-all-cis-tetraenoyl-CoA + CO2 + CoA | cytosol | 2.3.1.199 | ELOVL5 or ELOVL1 or ELOVL4 or ELOVL3 or ELOVL7 or ELOVL6 or ELOVL2 | 10970790, 10970790
MAR02516 | 3-oxo-docosa-10,13,16,19-all-cis-tetraenoyl-CoA + H+ + NADPH -> 3(S)-hydroxy-docosa-10,13,16,19-all-cis-tetraenoyl-CoA + NADP+ | cytosol | 1.1.1.330 | HSD17B12 | 10970790, 10970790
MAR02518 | 3(S)-hydroxy-docosa-10,13,16,19-all-cis-tetraenoyl-CoA -> H2O + trans,cis,cis,cis,cis-2,10,13,16,19-docosapentaenoyl-CoA | cytosol | 4.2.1.134 | HACD3 or HIGD2A or HACD1 or HACD4 or HACD2 | 10970790, 10970790
MAR02520 | H+ + NADPH + trans,cis,cis,cis,cis-2,10,13,16,19-docosapentaenoyl-CoA -> 10,13,16,19-docosatetraenoyl-CoA + NADP+ | cytosol | 1.3.1.93 | TECR or TECRL | 10970790, 10970790
MAR02522 | 10,13,16,19-docosatetraenoyl-CoA + H+ + malonyl-CoA -> 3-oxo-tetracosa-12,15,18,21-all-cis-tetraenoyl-CoA + CO2 + CoA | cytosol | 2.3.1.199 | ELOVL5 or ELOVL1 or ELOVL4 or ELOVL3 or ELOVL7 or ELOVL6 or ELOVL2 | 10970790, 10970790
MAR02524 | 3-oxo-tetracosa-12,15,18,21-all-cis-tetraenoyl-CoA + H+ + NADPH -> 3(S)-hydroxy-tetracosa-12,15,18,21-all-cis-tetraenoyl-CoA + NADP+ | cytosol | 1.1.1.330 | HSD17B12 | 10970790, 10970790
MAR02526 | 3(S)-hydroxy-tetracosa-12,15,18,21-all-cis-tetraenoyl-CoA -> H2O + trans,cis,cis,cis,cis-2,12,15,18,21-tetracosapentaenoyl-CoA | cytosol | 4.2.1.134 | HACD3 or HIGD2A or HACD1 or HACD4 or HACD2 | 10970790, 10970790
MAR02528 | H+ + NADPH + trans,cis,cis,cis,cis-2,12,15,18,21-tetracosapentaenoyl-CoA -> 12,15,18,21-tetracosatetraenoyl-CoA + NADP+ | cytosol | 1.3.1.93 | TECR or TECRL | 10970790, 10970790
MAR02510 | (6Z,9Z,12Z,15Z,18Z,21Z)-tetracosahexaenoyl-CoA + O2 -> delta2-THA-CoA + H2O2 | peroxisome | 1.3.3.6 | ACOX3 or ACOX1 | 11734209, 11734209
MAR02511 | delta2-THA-CoA + H2O -> 3-hydroxy-THA-CoA | peroxisome | 4.2.1.17 | HADHA and EHHADH and ECI1 and ECI2 | 11734209, 11734209
MAR02512 | 3-hydroxy-THA-CoA + NAD+ -> 3-keto-THA-CoA + H+ + NADH | peroxisome | 1.1.1.35, 1.1.1.211 | ACAA1 and EHHADH and HSD17B4 | 11734209, 11734209
MAR02513 | 3-keto-THA-CoA + CoA -> (4Z,7Z,10Z,13Z,16Z,19Z)-docosahexaenoyl-CoA + acetyl-CoA | peroxisome | 2.3.1.16 | ACAA1 and MYO5B | 11734209, 11734209
MAR02530 | H+ + linolenoyl-CoA + malonyl-CoA -> 3-oxoeicosa-cis,cis,cis-11,14,17-trienoyl-CoA + CO2 + CoA | cytosol | 2.3.1.199 | ELOVL5 or ELOVL1 or ELOVL4 or ELOVL3 or ELOVL7 or ELOVL6 or ELOVL2 | 10970790, 10970790
MAR02533 | 3-oxoeicosa-cis,cis,cis-11,14,17-trienoyl-CoA + H+ + NADPH -> (3S)-hydroxy-eicosa-cis,cis,cis-11,14,17-trienoyl-CoA + NADP+ | cytosol | 1.1.1.330 | HSD17B12 | 10970790, 10970790
MAR02535 | (3S)-hydroxy-eicosa-cis,cis,cis-11,14,17-trienoyl-CoA -> H2O + trans,cis,cis,cis-2,11,14,17-eicosatetraenoyl-CoA | cytosol | 4.2.1.134 | HACD3 or HIGD2A or HACD1 or HACD4 or HACD2 | 10970790, 10970790
MAR02537 | H+ + NADPH + trans,cis,cis,cis-2,11,14,17-eicosatetraenoyl-CoA -> (11Z,14Z,17Z)-eicosatrienoyl-CoA + NADP+ | cytosol | 1.3.1.93 | TECR or TECRL | 10970790, 10970790
MAR02540 | (11Z,14Z,17Z)-eicosatrienoyl-CoA + H+ + malonyl-CoA -> 3-oxo-docosa-13,16,19-all-cis-trienoyl-CoA + CO2 + CoA | cytosol | 2.3.1.199 | ELOVL5 or ELOVL1 or ELOVL4 or ELOVL3 or ELOVL7 or ELOVL6 or ELOVL2 | 10970790, 10970790
MAR02541 | 3-oxo-docosa-13,16,19-all-cis-trienoyl-CoA + H+ + NADPH -> 3(S)-hydroxy-docosa-13,16,19-all-cis-trienoyl-CoA + NADP+ | cytosol | 1.1.1.330 | HSD17B12 | 10970790, 10970790
MAR02542 | 3(S)-hydroxy-docosa-13,16,19-all-cis-trienoyl-CoA -> H2O + trans,cis,cis,cis-2,13,16,19-docosatetraenoyl-CoA | cytosol | 4.2.1.134 | HACD3 or HIGD2A or HACD1 or HACD4 or HACD2 | 10970790, 10970790
MAR02543 | H+ + NADPH + trans,cis,cis,cis-2,13,16,19-docosatetraenoyl-CoA -> 13,16,19-docosatrienoyl-CoA + NADP+ | cytosol | 1.3.1.93 | TECR or TECRL | 10970790, 10970790
MAR02544 | EPA + O2 -> 5(S)-HpEPE | cytosol | 1.13.11.34 | ALOX5 | 10617998
MAR02545 | 5(S)-HEPE + H2O <-> 5(S)-HpEPE + 2 H+ | cytosol | - | - | 6330066
MAR02549 | 5(S)-HpEPE <-> H2O + leukotriene A5 | cytosol | - | - | 8847485
MAR02550 | H2O + leukotriene A5 -> 5,12-dihydroxy-(6E)-LTB5 | cytosol | - | - | 8847485
MAR02551 | H2O + leukotriene A5 <-> leukotriene B5 | cytosol | 3.3.2.6 | LTA4H | 6330066, 6096400
MAR02553 | H+ + leukotriene B5 + NADPH + O2 -> 20-hydroxy-LTB5 + H2O + NADP+ | cytosol | 1.14.13.30 | CYP4F11 or CYP4F22 or CYP4F2 or CYP4F8 or CYP4F3 | 8847485
MAR02552 | GSH + leukotriene A5 <-> leukotriene C5 | cytosol | 4.4.1.20 | LTC4S | 6096400, 6330066
MAR02556 | H2O + leukotriene C5 <-> glutamate + leukotriene D5 | cytosol | 2.3.2.2 | GGT5 or GGT1 or GGTLC2 or GGT7 or GGT2P or GGT6 or GGTLC3 | 6096400, 6330066
MAR02546 | 5(S)-HEPE + NADP+ <-> 5-oxo-EPE + H+ + NADPH | cytosol | 1.1.1.184 | DHRS4 or CBR1 or CBR3 | 8847485
MAR02548 | 5(S)-HEPE + NADP+ <-> 5-oxo-EPE + H+ + NADPH | peroxisome | 1.1.1.184 | DHRS4 or CBR1 or CBR3 | 8847485
MAR02555 | H+ + leukotriene B5 + NADPH + O2 -> 20-hydroxy-LTB5 + H2O + NADP+ | endoplasmic reticulum | 1.14.13.30 | CYP4F11 or CYP4F22 or CYP4F2 or CYP4F8 or CYP4F3 | 8847485
MAR02557 | EPA + O2 -> 15(R)-HpEPE | cytosol | 1.14.99.1 | PTGS2 or PTGS1 | 11034610
MAR02558 | 15(R)-HpEPE -> 15(S)-HpEPE | cytosol | - | - | - Closed in the default model.
MAR02560 | 15(R)-HEPE + H2O <-> 15(R)-HpEPE + 2 H+ | cytosol | - | - | -
MAR02559 | 15(S)-HEPE + H2O -> 15(S)-HpEPE + 2 H+ | cytosol | - | - | 11034610 Closed in the default model.
MAR02561 | 15(R)-HEPE + O2 -> 5(S),6(S)-epoxy-15(R)-HEPE + H2O | cytosol | 1.13.11.34 | ALOX5 | -
MAR02562 | 5(S),6(S)-epoxy-15(R)-HEPE + H2O -> 15-epi-lipoxin B5 | cytosol | 3.3.2.9, 3.3.2.10 | EPHX2 or EPHX1 | 11034610
MAR02563 | 5(S),6(S)-epoxy-15(R)-HEPE + H2O -> 15-epi-lipoxin A5 | cytosol | 3.3.2.9, 3.3.2.10 | EPHX2 or EPHX1 | 11034610
MAR02565 | EPA + O2 -> 5(S)-HpEPE | nucleus | 1.13.11.34 | ALOX5 | 10617998
MAR02566 | EPA + O2 -> 15(R)-HpEPE | nucleus | 1.14.99.1 | PTGS2 or PTGS1 | 11034610
MAR02567 | 15(R)-HEPE + H2O <-> 15(R)-HpEPE + 2 H+ | nucleus | - | - | -
MAR02568 | 15(R)-HEPE + O2 -> 5(S),6(S)-epoxy-15(R)-HEPE + H2O | nucleus | 1.13.11.34 | ALOX5 | 11034610
MAR02570 | EPA + O2 -> 15(R)-HpEPE | endoplasmic reticulum | 1.14.99.1 | PTGS2 or PTGS1 | 11034610
MAR02571 | 15(R)-HEPE + H2O <-> 15(R)-HpEPE + 2 H+ | endoplasmic reticulum | - | - | -
MAR02572 | 15(R)-HEPE + O2 -> 5(S),6(S)-epoxy-15(R)-HEPE + H2O | endoplasmic reticulum | 1.13.11.34 | ALOX5 | 11034610
MAR02573 | 5(S),6(S)-epoxy-15(R)-HEPE + H2O -> 15-epi-lipoxin A5 | endoplasmic reticulum | 3.3.2.9, 3.3.2.10 | EPHX2 or EPHX1 | 11034610
MAR02574 | 5(S),6(S)-epoxy-15(R)-HEPE + H2O -> 15-epi-lipoxin B5 | endoplasmic reticulum | 3.3.2.9, 3.3.2.10 | EPHX2 or EPHX1 | 11034610
MAR02576 | EPA + O2 -> 15(R)-HpEPE | peroxisome | 1.14.99.1 | PTGS2 or PTGS1 | 11034610
MAR02577 | 15(R)-HEPE + H2O <-> 15(R)-HpEPE + 2 H+ | peroxisome | - | - | -
MAR02578 | 15(R)-HEPE + O2 -> 5(S),6(S)-epoxy-15(R)-HEPE + H2O | peroxisome | 1.13.11.34 | ALOX5 | -
MAR02579 | 5(S),6(S)-epoxy-15(R)-HEPE + H2O -> 15-epi-lipoxin A5 | peroxisome | 3.3.2.9, 3.3.2.10 | EPHX2 or EPHX1 | 11034610
MAR02580 | 5(S),6(S)-epoxy-15(R)-HEPE + H2O -> 15-epi-lipoxin B5 | peroxisome | 3.3.2.9, 3.3.2.10 | EPHX2 or EPHX1 | 11034610
MAR02581 | EPA + H+ + NADPH + 2 O2 -> H2O + NADP+ + PGH3 | cytosol | 1.14.99.1 | PTGS2 or PTGS1 or TBCB | - Closed in the default model.
MAR02583 | PGH3 -> prostaglandin E3 | cytosol | 5.3.99.3 | PTGES3 or PTGES2 or PTGES | 12234478 Closed in the default model.
MAR02582 | EPA + H+ + NADPH + 2 O2 -> H2O + NADP+ + PGH3 | nucleus | 1.14.99.1 | PTGS2 or PTGS1 or TBCB | - Closed in the default model.
MAR02584 | PGH3 -> prostaglandin E3 | nucleus | 5.3.99.3 | PTGES3 or PTGES2 or PTGES | 12234478 Closed in the default model.
MAR02586 | (18R)-HEPE + O2 -> 5,6-epoxy,(18R)-HEPE + H2O | cytosol | 1.13.11.34 | ALOX5 | -
MAR02587 | 5,12,18R-TriHEPE <-> 5,6-epoxy,(18R)-HEPE + H2O | cytosol | - | - | 11034610
MAR02588 | (18R)-hydroxy-(5Z,8Z,11Z,14Z,16E)-eicosapentaenoic acid + O2 <-> 5,6-epoxy,(18R)-HEPE + H2O | cytosol | 1.13.11.34 | ALOX5 | 11034610